Cyanoamino acid metabolism - Synechococcus sp. CBW1002
KEGG pathway synz00460
Organism: Synechococcus sp. CBW1002 (Prokaryotes > Bacteria > Cyanobacteriota > Synechococcus)
Projected from a reference pathway through KEGG orthologs, so not all of it need apply to this organism.
Only part of this genome's gene assignments is listed here.
Class: Metabolism > Metabolism of other amino acids

Reactions:
  3-Cyano-L-alanine => gamma-Glutamyl-beta-cyanoalanine. 3-Cyano-L-alanine + L-Glutamate <=> gamma-Glutamyl-beta-cyanoalanine + H2O (R03970, EC 2.3.2.2). Catalysed by gamma-glutamyltranspeptidase / glutathione hydrolase: ggt (H8F24_18375).
  3-Aminopropiononitrile => gamma-Glutamyl-beta-aminopropiononitrile. 3-Aminopropiononitrile + L-Glutamate <=> gamma-Glutamyl-beta-aminopropiononitrile + H2O (R03971, EC 2.3.2.2). Catalysed by gamma-glutamyltranspeptidase / glutathione hydrolase: ggt.
